AGORA2 Escherichia coli DEC2A: Cholesterol metabolism
Organism: Escherichia coli DEC2A
4 reactions and 4 genes.

- Dimethylallyl diphosphate + Isopentenyl diphosphate → Geranyl diphosphate + Diphosphate in the cytosol. Dimethylallyltranstransferase (EC 2.5.1.1), encoded by BD68_RS05780 and (WP_000347186.1 or BD68_RS19205) and unknown genes. Rhea 22411; KEGG R01658; MetaNetX MNXR97512.
- Geranyl diphosphate + Isopentenyl diphosphate → Farnesyl diphosphate + Diphosphate in the cytosol. Geranyltranstransferase (EC 2.5.1.10), encoded by unknown genes and BD68_RS05780 and (WP_000347186.1 or BD68_RS19205)) or (BD68_RS19205 or WP_000347186.1). Rhea 19364; KEGG R02003; MetaNetX MNXR99634.
- Farnesyl diphosphate + Isopentenyl diphosphate → 2-trans,6-trans,10-trans-geranylgeranyl diphosphate(3-) + Diphosphate in the cytosol. Farnesyltranstransferase (EC 2.5.1.29), encoded by BD68_RS05780. MetaNetX MNXR55435.
- H+ + NADH + O2 + squalene → (S)-2,3-epoxysqualene + H2O + NAD+ in the cytosol. Squalene epoxidase (nad[c]), encoded by WP_000649829.1. MetaNetX MNXR4898.

Genes: BD68_RS05780, WP_000347186.1, BD68_RS19205, WP_000649829.1